AGORA2 Bacillus cereus VD196: Inositol phosphate metabolism
Organism: Bacillus cereus VD196
4 reactions and 2 genes.

1. Myo-Inositol 1-Phosphatase, EC 3.1.3.25
   H2O + 1D-myo-inositol 1-phosphate(2-) → myo-inositol + phosphate  (cytosol)
   Genes: IKE_RS26205

2. Myo-Inositol 3-Phosphatase, EC 3.1.3.25
   H2O + 1D-myo-inositol 3-phosphate(2-) → myo-inositol + phosphate  (cytosol)
   Genes: IKE_RS26205

3. Myo-Inositol 4-Phosphatase, EC 3.1.3.25
   H2O + 1D-myo-inositol 4-phosphate(2-) → myo-inositol + phosphate  (cytosol)
   Genes: IKE_RS26205

4. ATP:1-phosphatidyl-1D-myo-inositol-4-phosphate 5-phosphotransferase
   ATP + 1-phosphatidyl-1D-myo-inositol 4-phosphate(3-) ⇌ ADP + H+ + phosphatidylinositol 4,5-bisphosphate  (cytosol)
   Genes: WP_000836646.1